One subsystem of 1496.897 (emmamglass/PATHGENN), a genome-scale metabolic model of Clostridioides difficile: 41 reactions.
The model file names no subsystems; reactions are grouped by the subsystem or pathway that their identifiers have in BiGG, VMH, KEGG or MetaCyc, so a group may be only a fragment of its pathway.

reaction | equation | compartment | EC | gene rule | PMID
magnesium transport in/out via permease (no H+) | Mg [extracellular] <=> Mg [cytosol] | several | 1.A.35.-.- | - | -
manganese transport in via permease (no H+) | Mn2+ [extracellular] <=> Mn2+ [cytosol] | several | - | - | -
Tetrathionate Reductase | Tetrathionate [extracellular] + methymenaquinol 7 [extracellular] <=> methylmenaquinone 7 [cytosol] + 2 H2S2O3 [cytosol] | several | - | - | -
Sulfite Reductase (methylmenaquinone) | Sulfite [extracellular] + 3 methymenaquinol 7 [extracellular] <=> 3 H2O [cytosol] + H2S [cytosol] + 3 methylmenaquinone 7 [cytosol] | several | - | - | -
TRANS-RXN-227.cm | Citrulline [extracellular] <=> Citrulline [cytosol] | several | - | - | -
Cotransport of L-histidine and H+ | 2 H+ [extracellular] + 2 L-Histidine [extracellular] <=> 2 H+ [cytosol] + 2 L-Histidine [cytosol] | several | - | - | -
Trans-Rxnavi-26458.Ce.Brachyexp.Adenosine_Adenosine | Adenosine [extracellular] <=> Adenosine [cytosol] | several | - | - | -
Cotransport of L-methionine and H+ | 2 L-Methionine [extracellular] + 2 H+ [extracellular] <=> 2 L-Methionine [cytosol] + 2 H+ [cytosol] | several | - | - | -
Riboflavin permease | Riboflavin [extracellular] <=> Riboflavin [cytosol] | several | - | - | -
- | L-Glutamate [extracellular] + L-Proline [extracellular] <=> L-Glutamate [cytosol] + L-Proline [cytosol] | several | - | - | -
Pyridoxine active transporter | Pyridoxol [extracellular] + H2O [cytosol] + ATP [cytosol] => ADP [cytosol] + Phosphate [cytosol] + H+ [cytosol] + Pyridoxol [cytosol] | several | - | - | -
Cotransport of L-phenylalanine and H+ | 2 L-Phenylalanine [extracellular] + 2 H+ [extracellular] <=> 2 L-Phenylalanine [cytosol] + 2 H+ [cytosol] | several | - | - | -
Light_rxn_1 | 2 NADPH [cytosol] + O2 [cytosol] + 14 H+ [cytosol] => 2 H2O [extracellular] + 2 NADP [cytosol] + 12 H+ [extracellular] | several | - | - | -
calcium efflux  via ABC system | H2O [extracellular] + ATP [cytosol] + Ca2+ [extracellular] <=> ADP [cytosol] + Phosphate [cytosol] + Ca2+ [cytosol] + H+ [cytosol] | several | 3.6.3.-, 3.6.3.8, 7.2.2.h | - | -
Biotin Transport (Plasma Membrane) | BIOT [extracellular] <=> BIOT [cytosol] | several | - | - | -
Pantothenate transport via diffusion (extracellular to periplasm) | PAN [extracellular] <=> PAN [cytosol] | several | - | - | -
Chloride/Proton Antiport | 2 Cl- [extracellular] + H+ [extracellular] <=> H+ [cytosol] + 2 Cl- [cytosol] | several | - | - | -
sulfate transport exchange via proton symport | H+ [extracellular] + Sulfite [extracellular] <=> H+ [cytosol] + Sulfite [cytosol] | several | - | - | -
Oxaloacetate Decarboxylase (na pump) | 2 Na+ [extracellular] + Oxaloacetate [extracellular] + H+ [extracellular] <=> CO2 [cytosol] + Pyruvate [cytosol] + 2 Na+ [cytosol] | several | - | - | -
Cotransport of L-leucine and H+ | 2 H+ [extracellular] + 2 L-Leucine [extracellular] <=> 2 H+ [cytosol] + 2 L-Leucine [cytosol] | several | - | - | -
Nonpolar-Amino-Acid-Transporting Atpase | H2O [extracellular] + ATP [cytosol] + L-Tryptophan [extracellular] => ADP [cytosol] + Phosphate [cytosol] + L-Tryptophan [cytosol] + H+ [cytosol] | several | 3.6.3.22 | - | -
Thiamine Transport Via Abc System | Thiamin [extracellular] + H2O [extracellular] + ATP [cytosol] => ADP [cytosol] + Phosphate [cytosol] + H+ [cytosol] + Thiamin [cytosol] | several | 7.6.2.p | - | -
JM_Cre_733 | Oxaloacetate [extracellular] + H+ [extracellular] + Citrate [extracellular] <=> Oxaloacetate [cytosol] + H+ [cytosol] + Citrate [cytosol] | several | - | - | -
Monosaccharide-Transporting Atpase | Thyminose [extracellular] + H2O [extracellular] + ATP [cytosol] => ADP [cytosol] + Phosphate [cytosol] + H+ [cytosol] + Thyminose [cytosol] | several | 3.6.3.17 | - | -
Nonpolar-Amino-Acid-Transporting Atpase | L-Valine [extracellular] + H2O [extracellular] + ATP [cytosol] => ADP [cytosol] + Phosphate [cytosol] + H+ [cytosol] + L-Valine [cytosol] | several | 3.6.3.22 | - | -
deoxycytidine transport via diffusion (extracellular to periplasm) | Deoxycytidine [extracellular] <=> Deoxycytidine [cytosol] | several | - | - | -
Light_rxn_2 | 3 ADP [cytosol] + 3 Phosphate [extracellular] + 14 H+ [extracellular] <=> 3 H2O [cytosol] + 3 ATP [cytosol] + 11 H+ [cytosol] | several | - | - | -
Folate Transport (Plasma Membrane) | Folate [extracellular] <=> Folate [cytosol] | several | - | - | -
D-fructose transport via diffusion (extracellular to periplasm) | D-Fructose [extracellular] <=> D-Fructose [cytosol] | several | - | - | -
cobalt (Co+2) transport via diffusion (extracellular to periplasm) | Co2+ [extracellular] <=> Co2+ [cytosol] | several | - | - | -
Trans-Rxnbwi-115637.Ce.Maizeexp.Tyr_Tyr | L-Tyrosine [extracellular] + H+ [extracellular] <=> H+ [cytosol] + L-Tyrosine [cytosol] | several | 2.A.3.1.- | - | -
Cotransport of L-serine and H+ | 2 L-Serine [extracellular] + 2 H+ [extracellular] <=> 2 L-Serine [cytosol] + 2 H+ [cytosol] | several | - | - | -
Trans-Rxnbwi-115637.Ce.Maizeexp.Asn_Asn | H+ [extracellular] + L-Asparagine [extracellular] <=> H+ [cytosol] + L-Asparagine [cytosol] | several | - | - | -
L-Lysine Transport Out Via Proton Antiport Reversible | L-Lysine [extracellular] + H+ [extracellular] <=> L-Lysine [cytosol] + H+ [cytosol] | several | - | - | -
Trans-Rxnbwi-115637.Ce.Maizeexp.Ile_Ile | H+ [extracellular] + L-Isoleucine [extracellular] <=> H+ [cytosol] + L-Isoleucine [cytosol] | several | - | - | -
L-asparate transport via proton symport (3 H) | L-Aspartate [extracellular] + 3 H+ [extracellular] <=> L-Aspartate [cytosol] + 3 H+ [cytosol] | several | - | - | -
Cotransport of L-alanine and H+ | 2 L-Alanine [extracellular] + 2 H+ [extracellular] <=> 2 L-Alanine [cytosol] + 2 H+ [cytosol] | several | - | - | -
sodium independent glutamine/arginine exchange | L-Arginine [extracellular] + L-Glutamine [extracellular] <=> L-Arginine [cytosol] + L-Glutamine [cytosol] | several | - | - | -
Cotransport of L-cysteine and H+ | 2 H+ [extracellular] + 2 L-Cysteine [extracellular] <=> 2 H+ [cytosol] + 2 L-Cysteine [cytosol] | several | - | - | -
Cotransport of L-glycine and H+ | 2 Glycine [extracellular] + 2 H+ [extracellular] <=> 2 Glycine [cytosol] + 2 H+ [cytosol] | several | - | - | -
Trans-Rxnbwi-115637.Ce.Maizeexp.Thr_Thr | H+ [extracellular] + L-Threonine [extracellular] <=> H+ [cytosol] + L-Threonine [cytosol] | several | - | - | -

Subsystem: Transport